AGORA2 Bacillus thuringiensis HD 789: Alanine and aspartate metabolism
Organism: Bacillus thuringiensis HD 789
11 reactions and 32 genes.

- L-alanine + H2O + NAD+ → H+ + NADH + Ammonium + Pyruvate in the cytosol. L-alanine dehydrogenase (EC 1.4.1.1), encoded by 1217737.3.138.peg or 1217737.3.4358.peg.
- L-alanine ⇌ D-alanine in the cytosol. Alanine Racemase (EC 5.1.1.1), encoded by 1217737.3.1564.peg or 1217737.3.5463.peg.
- 2 D-alanine + ATP → ADP + D-Alanyl-D-alanine + H+ + phosphate in the cytosol. D-alanine--D-alanine ligase (EC 6.3.2.4), no gene assigned.
- D-alanine + FAD + H2O → FADH2 + Ammonium + Pyruvate in the cytosol. D-Amino acid dehydrogenase (EC 1.4.99.1), encoded by BTF1_RS10910.
- N(omega)-(L-Arginino)succinate ⇌ L-arginine + Fumarate in the cytosol. Argininosuccinate Lyase (EC 4.3.2.1), encoded by 1217737.3.3115_26.peg or 1217737.3.4364_26.peg or 1217737.3.437_25.peg or 1217737.3.5534_25.peg.
- L-aspartate + ATP + L-citrulline → AMP + N(omega)-(L-Arginino)succinate + H+ + Diphosphate in the cytosol. Argininosuccinate Synthase (EC 6.3.4.5), encoded by 1217737.3.4365_23.peg.
- L-aspartate + ATP + L-glutamine + H2O → AMP + L-asparagine + L-glutamate + H+ + Diphosphate in the cytosol. Asparagine Synthase (Glutamine-Hydrolysing) (EC 6.3.5.4), encoded by 1217737.3.1260_11.peg or 1217737.3.1716_11.peg or 1217737.3.701_14.peg.
- L-asparagine + H2O → L-aspartate + Ammonium in the cytosol. L-Asparagine Amidohydrolase / Cyanoamino Acid Metabolism / Nitrogen Metabolism Ec:3.5.1.1 Ec:3.5.1.38, encoded by 1217737.3.1047_15.peg or 1217737.3.2608_15.peg or 1217737.3.2609_15.peg.
- L-aspartate + ATP + Ammonium → AMP + L-asparagine + H+ + Diphosphate in the cytosol. asparagine synthetase (EC 6.3.1.1), encoded by 1217737.3.1313.peg.
- L-aspartate → Fumarate + Ammonium in the cytosol. L-aspartase (EC 4.3.1.1), encoded by BTF1_RS00835 or BTF1_RS12765 or BTF1_RS06440.
- 2-Oxoglutarate + L-aspartate ⇌ L-glutamate + Oxaloacetate in the cytosol. Aspartate Transaminase (EC 2.6.1.1), encoded by 1217737.3.1097.peg or 1217737.3.1484.peg or 1217737.3.2030.peg or 1217737.3.2058.peg or 1217737.3.2179.peg or 1217737.3.2249.peg or 1217737.3.2542.peg or 1217737.3.3389.peg or 1217737.3.4632.peg or 1217737.3.5518.peg or 1217737.3.6372.peg or 1217737.3.6376.peg.